Galactose metabolism in Cutibacterium acnes HL053PA2
Subsystem of AGORA2 Cutibacterium acnes HL053PA2, a genome-scale metabolic model of Cutibacterium acnes HL053PA2, version 2.01. It holds 8 reactions and 12 genes.

reaction | equation | compartment | EC | gene rule | PMID
DDPGALA: 2-dehydro-3-deoxy-6-phosphogalactonate aldolase | 2-Dehydro-3-deoxy-D-galactonate 6-phosphate ⇌ Glyceraldehyde 3-phosphate + Pyruvate | cytosol | 4.1.2.21 | HMPREF9565_RS06685 or WP_002517487.1 | -
KLGH: 3-Ketolactose galactohydrolase | 3-Ketolactose + H2O ⇌ 3-Keto-beta-D-galactose + beta D-glucose | cytosol | - | WP_002542832.1 or HMPREF9565_RS09595 | -
LACZ: b-galactosidase | H2O + Lactose → D-Galactose + D-glucose | cytosol | 3.2.1.23 | (HMPREF9565_RS09595 or WP_002542832.1) or (HMPREF9565_RS09595 or WP_002542832.1) | -
GALK: Galactokinase | ATP + D-Galactose → ADP + D-galactopyranose 1-phosphate + H+ | cytosol | 2.7.1.6 | WP_002522655.1 or HMPREF9565_RS08460 or HMPREF9565_RS05000 or WP_002526088.1 | -
UGLT: UDPglucose-Hexose-1-Phosphate Uridylyltransferase | D-galactopyranose 1-phosphate + UDPglucose ⇌ D-Glucose 1-phosphate + UDP-D-galactose(2-) | cytosol | 2.7.7.12 | - | -
GALU: UTP-Glucose-1-Phosphate Uridylyltransferase | D-Glucose 1-phosphate + H+ + UTP ⇌ Diphosphate + UDPglucose | cytosol | 2.7.7.9 | WP_002516708.1 or HMPREF9565_RS05695 | -
UDPG4E: UDPglucose 4-Epimerase | UDPglucose ⇌ UDP-D-galactose(2-) | cytosol | 5.1.3.2 | HMPREF9565_RS07705 | -
LHAH: 1,4-Lactone hydroxyacylhydrolase | 1,4-Lactone + H2O ⇌ 4-Hydroxyacid + H+ | cytosol | - | WP_002524074.1 | -